A KEGG organism pathway
Organism: Paenibacillus sp. JDR-2 (Prokaryotes > Bacteria > Bacilli > Paenibacillus)
The steps and any description are KEGG's general ones. This genome's genes are matched to them by orthology.

[Reaction sequence 1]
(1) Pyruvate => (S)-2-Acetolactate. (S)-2-Acetolactate + CO2 <=> 2 Pyruvate (R00226, EC 2.2.1.6). Catalysed by acetolactate synthase I/II/III large subunit: Pjdr2_1302, Pjdr2_2735, Pjdr2_2907, Pjdr2_4086; acetolactate synthase I/III small subunit: Pjdr2_1303, Pjdr2_2908.
(2) (S)-2-Acetolactate <=> 3-Hydroxy-3-methyl-2-oxobutanoic acid (R05071, EC 1.1.1.86). Catalysed by ketol-acid reductoisomerase: Pjdr2_1304.
(3) 3-Hydroxy-3-methyl-2-oxobutanoic acid => (R)-2,3-Dihydroxy-3-methylbutanoate. (R)-2,3-Dihydroxy-3-methylbutanoate + NADP+ <=> 3-Hydroxy-3-methyl-2-oxobutanoic acid + NADPH + H+ (R04440, EC 1.1.1.86). Catalysed by ketol-acid reductoisomerase: Pjdr2_1304.
  Alternative to steps 2-3: (S)-2-Acetolactate => (R)-2,3-Dihydroxy-3-methylbutanoate. (R)-2,3-Dihydroxy-3-methylbutanoate + NADP+ <=> (S)-2-Acetolactate + NADPH + H+ (R04439, EC 1.1.1.86). Catalysed by ketol-acid reductoisomerase: Pjdr2_1304.
(4) (R)-2,3-Dihydroxy-3-methylbutanoate => 3-Methyl-2-oxobutanoic acid. (R)-2,3-Dihydroxy-3-methylbutanoate <=> 3-Methyl-2-oxobutanoic acid + H2O (R04441, EC 4.2.1.9). Catalysed by dihydroxy-acid dehydratase: Pjdr2_3186, Pjdr2_4335.
(5) 3-Methyl-2-oxobutanoic acid <=> L-Valine. L-Valine + 2-Oxoglutarate <=> 3-Methyl-2-oxobutanoic acid + L-Glutamate (R01214, EC 2.6.1.42). Catalysed by branched-chain amino acid aminotransferase: Pjdr2_2507.
(6) New starting compound: 2-Oxobutanoate => (S)-2-Aceto-2-hydroxybutanoate. Pyruvate + 2-Oxobutanoate <=> (S)-2-Aceto-2-hydroxybutanoate + CO2 (R08648, EC 2.2.1.6). Catalysed by acetolactate synthase I/II/III large subunit: Pjdr2_1302, Pjdr2_2735, Pjdr2_2907, Pjdr2_4086; acetolactate synthase I/III small subunit: Pjdr2_1303, Pjdr2_2908.
(7) (S)-2-Aceto-2-hydroxybutanoate <=> (R)-3-Hydroxy-3-methyl-2-oxopentanoate (R05069, EC 1.1.1.86). Catalysed by ketol-acid reductoisomerase: Pjdr2_1304.
(8) (R)-3-Hydroxy-3-methyl-2-oxopentanoate => (R)-2,3-Dihydroxy-3-methylpentanoate. (R)-2,3-Dihydroxy-3-methylpentanoate + NADP+ <=> (R)-3-Hydroxy-3-methyl-2-oxopentanoate + NADPH + H+ (R05068, EC 1.1.1.86). Catalysed by ketol-acid reductoisomerase: Pjdr2_1304.
(9) (R)-2,3-Dihydroxy-3-methylpentanoate => (S)-3-Methyl-2-oxopentanoic acid. (R)-2,3-Dihydroxy-3-methylpentanoate <=> (S)-3-Methyl-2-oxopentanoic acid + H2O (R05070, EC 4.2.1.9). Catalysed by dihydroxy-acid dehydratase: Pjdr2_3186, Pjdr2_4335.
(10) (S)-3-Methyl-2-oxopentanoic acid <=> L-Isoleucine. L-Isoleucine + 2-Oxoglutarate <=> (S)-3-Methyl-2-oxopentanoic acid + L-Glutamate (R02199, EC 2.6.1.42). Catalysed by branched-chain amino acid aminotransferase: Pjdr2_2507.

[Reaction sequence 2]
(1) Oxaloacetate + Acetyl-CoA => Citrate. Citrate + CoA <=> Acetyl-CoA + H2O + Oxaloacetate (R00351, EC 2.3.3.1, 2.3.3.5). Catalysed by citrate synthase: Pjdr2_4473; 2-methylcitrate synthase: Pjdr2_4473, Pjdr2_2770.
(2) Citrate => Isocitrate. Citrate <=> cis-Aconitate + H2O (R01325, EC 4.2.1.3). Catalysed by aconitate hydratase: Pjdr2_0811, Pjdr2_2034. Then: Isocitrate <=> cis-Aconitate + H2O (R01900, EC 4.2.1.3). Catalysed by aconitate hydratase: Pjdr2_0811, Pjdr2_2034. Alternatively: Citrate <=> Isocitrate (R01324, EC 4.2.1.3). Catalysed by aconitate hydratase: Pjdr2_0811, Pjdr2_2034.
(3) Isocitrate => 2-Oxoglutarate. Isocitrate + NADP+ <=> Oxalosuccinate + NADPH + H+ (R01899, EC 1.1.1.42). Catalysed by isocitrate dehydrogenase: Pjdr2_4472. Then: Oxalosuccinate <=> 2-Oxoglutarate + CO2 (R00268, EC 1.1.1.42). Catalysed by isocitrate dehydrogenase: Pjdr2_4472. Alternatively: Isocitrate + NADP+ <=> 2-Oxoglutarate + CO2 + NADPH + H+ (R00267, EC 1.1.1.42). Catalysed by isocitrate dehydrogenase: Pjdr2_4472.

[Reaction sequence 3]
(1) L-Glutamate => N-Acetyl-L-glutamate. Acetyl-CoA + L-Glutamate <=> CoA + N-Acetyl-L-glutamate (R00259, EC 2.3.1.1). Catalysed by amino-acid N-acetyltransferase: Pjdr2_2204; glutamate N-acetyltransferase / amino-acid N-acetyltransferase: Pjdr2_5742.
(2) N-Acetyl-L-glutamate => N-Acetyl-L-glutamate 5-phosphate. ATP + N-Acetyl-L-glutamate <=> ADP + N-Acetyl-L-glutamate 5-phosphate (R02649, EC 2.7.2.8). Catalysed by acetylglutamate kinase: Pjdr2_5741.
(3) N-Acetyl-L-glutamate 5-phosphate => N-Acetyl-L-glutamate 5-semialdehyde. N-Acetyl-L-glutamate 5-semialdehyde + Orthophosphate + NADP+ <=> N-Acetyl-L-glutamate 5-phosphate + NADPH + H+ (R03443, EC 1.2.1.38). Catalysed by N-acetyl-gamma-glutamyl-phosphate reductase: Pjdr2_3552, Pjdr2_5743.
(4) N-Acetyl-L-glutamate 5-semialdehyde => N-Acetylornithine. N-Acetylornithine + 2-Oxoglutarate <=> N-Acetyl-L-glutamate 5-semialdehyde + L-Glutamate (R02283, EC 2.6.1.11). Catalysed by acetylornithine/N-succinyldiaminopimelate aminotransferase: Pjdr2_1359, Pjdr2_5740.
(5) N-Acetylornithine => L-Ornithine. N-Acetylornithine + L-Glutamate <=> L-Ornithine + N-Acetyl-L-glutamate (R02282, EC 2.3.1.35). Catalysed by glutamate N-acetyltransferase / amino-acid N-acetyltransferase: Pjdr2_5742.

[Reaction sequence 4]
(1) 3-Methyl-2-oxobutanoic acid + Acetyl-CoA => alpha-Isopropylmalate. alpha-Isopropylmalate + CoA <=> Acetyl-CoA + 3-Methyl-2-oxobutanoic acid + H2O (R01213, EC 2.3.3.13). Catalysed by 2-isopropylmalate synthase: Pjdr2_1026, Pjdr2_1305, Pjdr2_2147.
(2) alpha-Isopropylmalate => (2R,3S)-3-Isopropylmalate. alpha-Isopropylmalate <=> 2-Isopropylmaleate + H2O (R03968, EC 4.2.1.33). Catalysed by 3-isopropylmalate/(R)-2-methylmalate dehydratase large subunit: Pjdr2_2473; 3-isopropylmalate/(R)-2-methylmalate dehydratase small subunit: Pjdr2_2474. Then: (2R,3S)-3-Isopropylmalate <=> 2-Isopropylmaleate + H2O (R04001, EC 4.2.1.33). Catalysed by 3-isopropylmalate/(R)-2-methylmalate dehydratase large subunit: Pjdr2_2473; 3-isopropylmalate/(R)-2-methylmalate dehydratase small subunit: Pjdr2_2474.
(3) (2R,3S)-3-Isopropylmalate => 4-Methyl-2-oxopentanoate. (2R,3S)-3-Isopropylmalate + NAD+ <=> (2S)-2-Isopropyl-3-oxosuccinate + NADH + H+ (R04426, EC 1.1.1.85). Catalysed by 3-isopropylmalate dehydrogenase: Pjdr2_1307. Then: 4-Methyl-2-oxopentanoate + CO2 <=> (2S)-2-Isopropyl-3-oxosuccinate (R01652). Non-enzymatic.

[Reaction sequence 5 (genes listed for only part of it)]
(1) Pyruvate => (R)-2-Methylmalate. Reaction R07399. No gene is listed for this step.
(2) (R)-2-Methylmalate => 2-Methylmaleate. (R)-2-Methylmalate <=> 2-Methylmaleate + H2O (R03896, EC 4.2.1.35). Catalysed by 3-isopropylmalate/(R)-2-methylmalate dehydratase large subunit: Pjdr2_2473; 3-isopropylmalate/(R)-2-methylmalate dehydratase small subunit: Pjdr2_2474.
(3) 2-Methylmaleate => D-erythro-3-Methylmalate. 2-Methylmaleate + H2O <=> D-erythro-3-Methylmalate (R03898, EC 4.2.1.35). Catalysed by 3-isopropylmalate/(R)-2-methylmalate dehydratase large subunit: Pjdr2_2473; 3-isopropylmalate/(R)-2-methylmalate dehydratase small subunit: Pjdr2_2474.
(4) D-erythro-3-Methylmalate => 2-Oxobutanoate. 2-Oxobutanoate + CO2 + NADH + H+ <=> D-erythro-3-Methylmalate + NAD+ (R00994, EC 1.1.1.85). Catalysed by 3-isopropylmalate dehydrogenase: Pjdr2_1307.

[Further reactions]
  L-Aspartate => 4-Phospho-L-aspartate. ATP + L-Aspartate <=> ADP + 4-Phospho-L-aspartate (R00480, EC 2.7.2.4). Catalysed by aspartate kinase: Pjdr2_2289, Pjdr2_3395.
  4-Phospho-L-aspartate => L-Aspartate 4-semialdehyde. L-Aspartate 4-semialdehyde + Orthophosphate + NADP+ <=> 4-Phospho-L-aspartate + NADPH + H+ (R02291, EC 1.2.1.11). Catalysed by aspartate-semialdehyde dehydrogenase: Pjdr2_2936.
  2-Oxoglutarate => Succinyl-CoA. 2 Reduced ferredoxin + Succinyl-CoA + CO2 + 2 H+ <=> 2 Oxidized ferredoxin + 2-Oxoglutarate + CoA (R01197, EC 1.2.7.11, 1.2.7.3). Catalysed by 2-oxoglutarate/2-oxoacid ferredoxin oxidoreductase subunit alpha: Pjdr2_3373; 2-oxoglutarate/2-oxoacid ferredoxin oxidoreductase subunit beta: Pjdr2_3372.
  2-Oxoglutarate => Succinyl-CoA. 2-Oxoglutarate + CoA + NAD+ <=> Succinyl-CoA + CO2 + NADH + H+ (R08549, EC 1.2.1.105). Catalysed by 2-oxoglutarate dehydrogenase E1 component: Pjdr2_4724; dihydrolipoyl dehydrogenase: Pjdr2_1144, Pjdr2_2320, Pjdr2_2653; 2-oxoglutarate dehydrogenase E2 component (dihydrolipoamide succinyltransferase): Pjdr2_4725.
  2-Oxoadipate => Glutaryl-CoA. 2-Oxoadipate + CoA + NAD+ <=> Glutaryl-CoA + CO2 + NADH + H+ (R01933, EC 1.2.1.-). Catalysed by dihydrolipoyl dehydrogenase: Pjdr2_1144, Pjdr2_2320, Pjdr2_2653; 2-oxoglutarate dehydrogenase E2 component (dihydrolipoamide succinyltransferase): Pjdr2_4725.
  2-Oxoadipate <=> L-2-Aminoadipate. L-2-Aminoadipate + 2-Oxoglutarate <=> 2-Oxoadipate + L-Glutamate (R01939, EC 2.6.1.39). Catalysed by 2-aminoadipate transaminase: Pjdr2_4771.
  Pyruvate => Acetyl-CoA. Pyruvate + CoA + NAD+ <=> Acetyl-CoA + CO2 + NADH + H+ (R00209, EC 1.2.1.104). Catalysed by pyruvate dehydrogenase E1 component subunit alpha: Pjdr2_2650; pyruvate dehydrogenase E1 component subunit beta: Pjdr2_2651; dihydrolipoyl dehydrogenase: Pjdr2_1144, Pjdr2_2320, Pjdr2_2653; pyruvate dehydrogenase E2 component (dihydrolipoyllysine-residue acetyltransferase): Pjdr2_2652.
  Pyruvate => Acetyl-CoA. 2 Reduced ferredoxin + Acetyl-CoA + CO2 + 2 H+ <=> 2 Oxidized ferredoxin + Pyruvate + CoA (R01196, EC 1.2.7.11). Catalysed by 2-oxoglutarate/2-oxoacid ferredoxin oxidoreductase subunit alpha: Pjdr2_3373; 2-oxoglutarate/2-oxoacid ferredoxin oxidoreductase subunit beta: Pjdr2_3372.
  3-Methyl-2-oxobutanoic acid => 2-Methylpropanoyl-CoA. 3-Methyl-2-oxobutanoic acid + CoA + NAD+ <=> 2-Methylpropanoyl-CoA + CO2 + NADH + H+ (R01210, EC 1.2.1.25). Catalysed by 2-oxoisovalerate dehydrogenase E1 component subunit alpha: Pjdr2_2321; 2-oxoisovalerate dehydrogenase E1 component subunit beta: Pjdr2_2322; dihydrolipoyl dehydrogenase: Pjdr2_1144, Pjdr2_2320, Pjdr2_2653.
  2-Oxobutanoate <=> (S)-2-Aminobutanoate. (S)-2-Aminobutanoate + 2-Oxoglutarate <=> 2-Oxobutanoate + L-Glutamate (R10991, EC 2.6.1.42). Catalysed by branched-chain amino acid aminotransferase: Pjdr2_2507.
  (S)-3-Methyl-2-oxopentanoic acid => (S)-2-Methylbutanoyl-CoA. (S)-3-Methyl-2-oxopentanoic acid + CoA + NAD+ <=> (S)-2-Methylbutanoyl-CoA + CO2 + NADH + H+ (R03171, EC 1.2.1.25). Catalysed by 2-oxoisovalerate dehydrogenase E1 component subunit alpha: Pjdr2_2321; 2-oxoisovalerate dehydrogenase E1 component subunit beta: Pjdr2_2322; dihydrolipoyl dehydrogenase: Pjdr2_1144, Pjdr2_2320, Pjdr2_2653.
  alpha-Isopropylmalate => (2R,3S)-3-Isopropylmalate. (2R,3S)-3-Isopropylmalate <=> alpha-Isopropylmalate (R10170, EC 4.2.1.33). Catalysed by 3-isopropylmalate/(R)-2-methylmalate dehydratase large subunit: Pjdr2_2473; 3-isopropylmalate/(R)-2-methylmalate dehydratase small subunit: Pjdr2_2474.
  (2R,3S)-3-Isopropylmalate => 4-Methyl-2-oxopentanoate. (2R,3S)-3-Isopropylmalate + NAD+ <=> 4-Methyl-2-oxopentanoate + CO2 + NADH + H+ (R10052, EC 1.1.1.85). Catalysed by 3-isopropylmalate dehydrogenase: Pjdr2_1307.
  4-Methyl-2-oxopentanoate <=> L-Leucine. L-Leucine + 2-Oxoglutarate <=> 4-Methyl-2-oxopentanoate + L-Glutamate (R01090, EC 2.6.1.42). Catalysed by branched-chain amino acid aminotransferase: Pjdr2_2507.
  4-Methyl-2-oxopentanoate => 3-Methylbutanoyl-CoA. 4-Methyl-2-oxopentanoate + CoA + NAD+ <=> 3-Methylbutanoyl-CoA + CO2 + NADH + H+ (R01651, EC 1.2.1.25). Catalysed by 2-oxoisovalerate dehydrogenase E1 component subunit alpha: Pjdr2_2321; 2-oxoisovalerate dehydrogenase E1 component subunit beta: Pjdr2_2322; dihydrolipoyl dehydrogenase: Pjdr2_1144, Pjdr2_2320, Pjdr2_2653.
  L-Alanine <=> Pyruvate. L-Alanine + Glyoxylate <=> Pyruvate + Glycine (R00369, EC 2.6.1.-). Catalysed by 2-aminoadipate transaminase: Pjdr2_4771.
  2-(2'-Methylthio)ethylmalic acid <=> 3-(2'-Methylthio)ethylmalic acid (R08620, EC 4.2.1.170). Catalysed by 3-isopropylmalate/(R)-2-methylmalate dehydratase large subunit: Pjdr2_2473.
  Links 2-Oxo-5-methylthiopentanoic acid and Homomethionine. 2-Oxo-5-methylthiopentanoic acid + L-Amino acid <=> Homomethionine + 2-Oxo acid (R08622, EC 2.6.1.-). Catalysed by branched-chain amino acid aminotransferase: Pjdr2_2507.
  2-(3'-Methylthio)propylmalic acid <=> 3-(3'-Methylthio)propylmalic acid (R08624, EC 4.2.1.170). Catalysed by 3-isopropylmalate/(R)-2-methylmalate dehydratase large subunit: Pjdr2_2473.
  Links 2-Oxo-6-methylthiohexanoic acid and Dihomomethionine. 2-Oxo-6-methylthiohexanoic acid + L-Amino acid <=> Dihomomethionine + 2-Oxo acid (R08626, EC 2.6.1.-). Catalysed by branched-chain amino acid aminotransferase: Pjdr2_2507.
  2-(4'-Methylthio)butylmalic acid <=> 3-(4'-Methylthio)butylmalic acid (R08628, EC 4.2.1.170). Catalysed by 3-isopropylmalate/(R)-2-methylmalate dehydratase large subunit: Pjdr2_2473.
  2-(5'-Methylthio)pentylmalic acid <=> 3-(5'-Methylthio)pentylmalic acid (R08634, EC 4.2.1.170). Catalysed by 3-isopropylmalate/(R)-2-methylmalate dehydratase large subunit: Pjdr2_2473.
  2-(6'-Methylthio)hexylmalic acid <=> 3-(6'-Methylthio)hexylmalic acid (R08641, EC 4.2.1.170). Catalysed by 3-isopropylmalate/(R)-2-methylmalate dehydratase large subunit: Pjdr2_2473.
  2-(7'-Methylthio)heptylmalic acid <=> 3-(7'-Methylthio)heptylmalic acid (R08645, EC 4.2.1.170). Catalysed by 3-isopropylmalate/(R)-2-methylmalate dehydratase large subunit: Pjdr2_2473.

This pathway is 2-Oxocarboxylic acid metabolism - Paenibacillus sp. JDR-2.
KEGG pathway pjd01210
Class: Pathway map

[Modules complete in this genome]
  Valine/isoleucine biosynthesis, pyruvate => valine / 2-oxobutanoate => isoleucine (M00019)
  Ornithine biosynthesis, glutamate => ornithine (M00028)
  Citrate cycle, first carbon oxidation, oxaloacetate => 2-oxoglutarate (M00010)
  Citrate cycle, second carbon oxidation, 2-oxoglutarate => oxaloacetate (M00011)
  Leucine biosynthesis, 2-oxoisovalerate => 2-oxoisocaproate (M00432)
  Pyruvate oxidation, pyruvate => acetyl-CoA (M00307)
